Pathway: Lipopolysaccharide biosynthesis - Campylobacter fetus subsp. testudinum pet-3
KEGG pathway cfp00540
Organism: Campylobacter fetus subsp. testudinum pet-3 (Prokaryotes > Bacteria > Campylobacterota > Campylobacter)
The steps and any description are KEGG's general ones. This genome's genes are matched to them by orthology.
Class: Metabolism > Glycan biosynthesis and metabolism

[KDO2-lipid A biosynthesis, Raetz pathway, LpxL-LpxM type (module M00060, partly present)]
Step 1: UDP-N-acetyl-alpha-D-glucosamine => UDP-3-O-(3-hydroxytetradecanoyl)-N-acetylglucosamine. (3R)-3-Hydroxytetradecanoyl-[acyl-carrier protein] + UDP-N-acetyl-alpha-D-glucosamine <=> Acyl-carrier protein + UDP-3-O-(3-hydroxytetradecanoyl)-N-acetylglucosamine (R04567, EC 2.3.1.129). Catalysed by UDP-N-acetylglucosamine acyltransferase: CR44_01620.
Step 2: UDP-3-O-(3-hydroxytetradecanoyl)-N-acetylglucosamine => UDP-3-O-(3-hydroxytetradecanoyl)-D-glucosamine. UDP-3-O-(3-hydroxytetradecanoyl)-N-acetylglucosamine + H2O <=> UDP-3-O-(3-hydroxytetradecanoyl)-D-glucosamine + Acetate (R04587, EC 3.5.1.108). Catalysed by UDP-3-O-[3-hydroxymyristoyl] N-acetylglucosamine deacetylase: CR44_07390.
Step 3: UDP-3-O-(3-hydroxytetradecanoyl)-D-glucosamine => UDP-2,3-bis(3-hydroxytetradecanoyl)glucosamine. UDP-3-O-(3-hydroxytetradecanoyl)-D-glucosamine + (3R)-3-Hydroxytetradecanoyl-[acyl-carrier protein] <=> UDP-2,3-bis(3-hydroxytetradecanoyl)glucosamine + Acyl-carrier protein (R04550, EC 2.3.1.191). Catalysed by UDP-3-O-[3-hydroxymyristoyl] glucosamine N-acyltransferase: CR44_04130.
Step 4: UDP-2,3-bis(3-hydroxytetradecanoyl)glucosamine => Lipid X. UDP-2,3-bis(3-hydroxytetradecanoyl)glucosamine + H2O <=> UMP + Lipid X (R04549, EC 3.6.1.54). Catalysed by UDP-2,3-diacylglucosamine hydrolase: CR44_01700.
Step 5: UDP-2,3-bis(3-hydroxytetradecanoyl)glucosamine + Lipid X => Lipid A disaccharide. UDP-2,3-bis(3-hydroxytetradecanoyl)glucosamine + Lipid X <=> UDP + Lipid A disaccharide (R04606, EC 2.4.1.182). Catalysed by lipid-A-disaccharide synthase: CR44_01675.
Step 6: Lipid A disaccharide => 2,3,2'3'-Tetrakis(3-hydroxytetradecanoyl)-D-glucosaminyl-1,6-beta-D-glucosamine 1,4'-bisphosphate. ATP + Lipid A disaccharide <=> ADP + 2,3,2'3'-Tetrakis(3-hydroxytetradecanoyl)-D-glucosaminyl-1,6-beta-D-glucosamine 1,4'-bisphosphate (R04657, EC 2.7.1.130). Catalysed by tetraacyldisaccharide 4'-kinase: CR44_05390.
Step 7: 2,3,2'3'-Tetrakis(3-hydroxytetradecanoyl)-D-glucosaminyl-1,6-beta-D-glucosamine 1,4'-bisphosphate => 3-Deoxy-D-manno-octulosonyl-lipid IV(A). 2,3,2'3'-Tetrakis(3-hydroxytetradecanoyl)-D-glucosaminyl-1,6-beta-D-glucosamine 1,4'-bisphosphate + CMP-3-deoxy-D-manno-octulosonate <=> 3-Deoxy-D-manno-octulosonyl-lipid IV(A) + CMP (R04658, EC 2.4.99.12). Catalysed by 3-deoxy-D-manno-octulosonic-acid transferase: CR44_05195.
Step 8: 3-Deoxy-D-manno-octulosonyl-lipid IV(A) => KDO2-lipid IVA. 3-Deoxy-D-manno-octulosonyl-lipid IV(A) + CMP-3-deoxy-D-manno-octulosonate <=> KDO2-lipid IVA + CMP (R05074, EC 2.4.99.13). Catalysed by 3-deoxy-D-manno-octulosonic-acid transferase: CR44_05195.
Step 9: KDO2-lipid IVA => Lauroyl-KDO2-lipid IV(A). Dodecanoyl-[acyl-carrier protein] + KDO2-lipid IVA <=> Lauroyl-KDO2-lipid IV(A) + Acyl-carrier protein (R05146, EC 2.3.1.241). Catalysed by Kdo2-lipid IVA lauroyltransferase/acyltransferase: CR44_06895.
Step 10: Lauroyl-KDO2-lipid IV(A) => KDO2-lipid A. Reaction R05075. No gene is listed for this step.

[Further reactions]
- 1-Dephospho-KDO2-lipid A => 1-PEtN-KDO2-lipid A. Phosphatidylethanolamine + 1-Dephospho-KDO2-lipid A <=> Diacylglycerol + 1-PEtN-KDO2-lipid A (R12202, EC 2.7.8.43). Catalysed by lipid A ethanolaminephosphotransferase: CR44_08470.
- KDO2-lipid A => KDO2-lipid A 1-(2-aminoethyl diphosphate). Phosphatidylethanolamine + KDO2-lipid A <=> Diacylglycerol + KDO2-lipid A 1-(2-aminoethyl diphosphate) (R11555, EC 2.7.8.43). Catalysed by lipid A ethanolaminephosphotransferase: CR44_08470.
- KDO2-lipid A 1-(2-aminoethyl diphosphate) => KDO2-lipid A 1,4'-bis(2-aminoethyl diphosphate). Phosphatidylethanolamine + KDO2-lipid A 1-(2-aminoethyl diphosphate) <=> Diacylglycerol + KDO2-lipid A 1,4'-bis(2-aminoethyl diphosphate) (R11557, EC 2.7.8.43). Catalysed by lipid A ethanolaminephosphotransferase: CR44_08470.
- Octadecanoyl-[acyl-carrier protein] + H. pylori KDO2-lipid IVA <=> Stearoyl-KDO2-lipid IVA + Acyl-carrier protein (R12193, EC 2.3.1.-). Catalysed by Kdo2-lipid IVA lauroyltransferase/acyltransferase: CR44_06895.
- 3-Deoxy-D-manno-octulosonyl-lipid IV(A) + CMP-3-deoxy-D-manno-octulosonate <=> Di[3-deoxy-D-manno-octulosonyl]-lipid IV(A) + CMP (R06285, EC 2.4.99.13). Catalysed by 3-deoxy-D-manno-octulosonic-acid transferase: CR44_05195.

[Other genes on the map]
- CR44_06890: lipopolysaccharide heptosyltransferase [K02841; EC 2.4.99.23]
- CR44_06950: ADP-heptose--LPS heptosyltransferase [K02843; EC 2.4.99.24]
- CR44_07910: hypothetical protein [K02843; EC 2.4.99.24]
- CR44_06905: heptosyltransferase [K02849; EC 2.4.99.25]
- CR44_06945: glycosyl transferase family 1 [K02844; EC 2.4.1.-]
